A KEGG organism pathway
Organism: Mycobacteroides abscessus subsp. bolletii 50594 (Prokaryotes > Bacteria > Actinomycetota > Mycobacteroides)
Derived from the reference map by orthology, which does not show that the pathway is active here.

## Reaction sequence 1
1. D-Glucose 1-phosphate => dTDP-glucose. dTTP + D-Glucose 1-phosphate <=> Diphosphate + dTDP-glucose (R02328, EC 2.7.7.24). Catalysed by glucose-1-phosphate thymidylyltransferase: MASS_4112.
2. dTDP-glucose => dTDP-4-oxo-6-deoxy-D-glucose. dTDP-glucose <=> dTDP-4-oxo-6-deoxy-D-glucose + H2O (R06513, EC 4.2.1.46). Catalysed by dTDP-glucose 4,6-dehydratase: MASS_2448, MASS_3790.
3. dTDP-4-oxo-6-deoxy-D-glucose <=> dTDP-4-dehydro-beta-L-rhamnose (R06514, EC 5.1.3.13). Catalysed by dTDP-4-dehydrorhamnose 3,5-epimerase: MASS_3791.
4. dTDP-4-dehydro-beta-L-rhamnose => dTDP-L-rhamnose. dTDP-L-rhamnose + NADP+ <=> dTDP-4-dehydro-beta-L-rhamnose + NADPH + H+ (R02777, EC 1.1.1.133). Catalysed by dTDP-4-dehydrorhamnose reductase: MASS_3620.

## Further reactions
* dTDP-6-deoxy-beta-L-talose <=> dTDP-L-rhamnose (R10279, EC 5.1.3.25). Catalysed by dTDP-L-rhamnose 4-epimerase: MASS_1p0094, MASS_4109.

The pathway described above: Polyketide sugar unit biosynthesis - Mycobacteroides abscessus subsp. bolletii 50594
KEGG pathway mabb00523
Class: Metabolism > Metabolism of terpenoids and polyketides

## Modules complete in this genome
* dTDP-L-Rha biosynthesis, Glc-1P => dTDP-L-Rha (M00793)
